Metabolic pathways - Thiobacillus sedimenti (part 1 of 4)
KEGG pathway tsw01100
Organism: Thiobacillus sedimenti (Prokaryotes > Bacteria > Betaproteobacteria > Thiobacillus)
Genes are placed on KEGG's reference pathway by orthology. The organism may not use every step.
Only part of this genome's gene assignments is listed here.
Class: Pathway map

Fatty acid biosynthesis, elongation (module M00083, complete in this genome):
1) Acetyl-[acyl-carrier protein] + Malonyl-[acyl-carrier protein] <=> Acetoacetyl-[acp]. Reaction R04355.
2) Acetoacetyl-[acp] <=> (3R)-3-Hydroxybutanoyl-[acyl-carrier protein]. (3R)-3-Hydroxybutanoyl-[acyl-carrier protein] + NADP+ <=> Acetoacetyl-[acp] + NADPH + H+ (R04533, EC 1.1.1.100). Catalysed by 3-oxoacyl-[acyl-carrier protein] reductase: fabG (VA613_05505), fabG (VA613_14255).
3) (3R)-3-Hydroxybutanoyl-[acyl-carrier protein] <=> But-2-enoyl-[acyl-carrier protein]. (3R)-3-Hydroxybutanoyl-[acyl-carrier protein] <=> But-2-enoyl-[acyl-carrier protein] + H2O (R04428, EC 4.2.1.59). Catalysed by 3-hydroxyacyl-[acyl-carrier-protein] dehydratase: fabZ (VA613_04175).
4) But-2-enoyl-[acyl-carrier protein] <=> Butyryl-[acp]. Butyryl-[acp] + NAD+ <=> But-2-enoyl-[acyl-carrier protein] + NADH + H+ (R04429, EC 1.3.1.9). Catalysed by enoyl-[acyl-carrier protein] reductase I: fabI (VA613_08530). Alternatively: Butyryl-[acp] + NADP+ <=> But-2-enoyl-[acyl-carrier protein] + NADPH + H+ (R04430, EC 1.3.1.10). Catalysed by enoyl-[acyl-carrier protein] reductase I: fabI.
5) Butyryl-[acp] + Malonyl-[acyl-carrier protein] <=> 3-Oxohexanoyl-[acp]. Reaction R04952.
6) 3-Oxohexanoyl-[acp] <=> (3R)-3-Hydroxyhexanoyl-[acyl-carrier protein]. (3R)-3-Hydroxyhexanoyl-[acyl-carrier protein] + NADP+ <=> 3-Oxohexanoyl-[acp] + NADPH + H+ (R04953, EC 1.1.1.100). Catalysed by 3-oxoacyl-[acyl-carrier protein] reductase: fabG.
7) (3R)-3-Hydroxyhexanoyl-[acyl-carrier protein] <=> trans-Hex-2-enoyl-[acp]. (3R)-3-Hydroxyhexanoyl-[acyl-carrier protein] <=> trans-Hex-2-enoyl-[acp] + H2O (R04954, EC 4.2.1.59). Catalysed by 3-hydroxyacyl-[acyl-carrier-protein] dehydratase: fabZ.
8) trans-Hex-2-enoyl-[acp] <=> Hexanoyl-[acp]. Hexanoyl-[acp] + NAD+ <=> trans-Hex-2-enoyl-[acp] + NADH + H+ (R04955, EC 1.3.1.9). Catalysed by enoyl-[acyl-carrier protein] reductase I: fabI. Alternatively: Hexanoyl-[acp] + NADP+ <=> trans-Hex-2-enoyl-[acp] + NADPH + H+ (R04956, EC 1.3.1.10). Catalysed by enoyl-[acyl-carrier protein] reductase I: fabI.
9) Hexanoyl-[acp] + Malonyl-[acyl-carrier protein] <=> 3-Oxooctanoyl-[acp]. Reaction R04957.
10) 3-Oxooctanoyl-[acp] <=> (3R)-3-Hydroxyoctanoyl-[acyl-carrier protein]. (3R)-3-Hydroxyoctanoyl-[acyl-carrier protein] + NADP+ <=> 3-Oxooctanoyl-[acp] + NADPH + H+ (R04536, EC 1.1.1.100). Catalysed by 3-oxoacyl-[acyl-carrier protein] reductase: fabG.
11) (3R)-3-Hydroxyoctanoyl-[acyl-carrier protein] <=> trans-Oct-2-enoyl-[acp]. (3R)-3-Hydroxyoctanoyl-[acyl-carrier protein] <=> trans-Oct-2-enoyl-[acp] + H2O (R04537, EC 4.2.1.59). Catalysed by 3-hydroxyacyl-[acyl-carrier-protein] dehydratase: fabZ.
12) trans-Oct-2-enoyl-[acp] <=> Octanoyl-[acp]. Octanoyl-[acp] + NAD+ <=> trans-Oct-2-enoyl-[acp] + NADH + H+ (R04958, EC 1.3.1.9). Catalysed by enoyl-[acyl-carrier protein] reductase I: fabI. Alternatively: Octanoyl-[acp] + NADP+ <=> trans-Oct-2-enoyl-[acp] + NADPH + H+ (R04959, EC 1.3.1.10). Catalysed by enoyl-[acyl-carrier protein] reductase I: fabI.
13) Octanoyl-[acp] + Malonyl-[acyl-carrier protein] <=> 3-Oxodecanoyl-[acp]. Reaction R04960.
14) 3-Oxodecanoyl-[acp] <=> (3R)-3-Hydroxydecanoyl-[acyl-carrier protein]. (3R)-3-Hydroxydecanoyl-[acyl-carrier protein] + NADP+ <=> 3-Oxodecanoyl-[acp] + NADPH (R04534, EC 1.1.1.100). Catalysed by 3-oxoacyl-[acyl-carrier protein] reductase: fabG.
15) (3R)-3-Hydroxydecanoyl-[acyl-carrier protein] <=> trans-Dec-2-enoyl-[acp]. (3R)-3-Hydroxydecanoyl-[acyl-carrier protein] <=> trans-Dec-2-enoyl-[acp] + H2O (R04535, EC 4.2.1.59). Catalysed by 3-hydroxyacyl-[acyl-carrier-protein] dehydratase: fabZ.
16) trans-Dec-2-enoyl-[acp] <=> Decanoyl-[acp]. Decanoyl-[acp] + NAD+ <=> trans-Dec-2-enoyl-[acp] + NADH + H+ (R04961, EC 1.3.1.9). Catalysed by enoyl-[acyl-carrier protein] reductase I: fabI. Alternatively: Decanoyl-[acp] + NADP+ <=> trans-Dec-2-enoyl-[acp] + NADPH + H+ (R04962, EC 1.3.1.10). Catalysed by enoyl-[acyl-carrier protein] reductase I: fabI.
17) Decanoyl-[acp] + Malonyl-[acyl-carrier protein] <=> 3-Oxododecanoyl-[acp]. Reaction R04963.
18) 3-Oxododecanoyl-[acp] <=> (3R)-3-Hydroxydodecanoyl-[acyl-carrier protein]. (3R)-3-Hydroxydodecanoyl-[acyl-carrier protein] + NADP+ <=> 3-Oxododecanoyl-[acp] + NADPH + H+ (R04964, EC 1.1.1.100). Catalysed by 3-oxoacyl-[acyl-carrier protein] reductase: fabG.
19) (3R)-3-Hydroxydodecanoyl-[acyl-carrier protein] <=> trans-Dodec-2-enoyl-[acp]. (3R)-3-Hydroxydodecanoyl-[acyl-carrier protein] <=> trans-Dodec-2-enoyl-[acp] + H2O (R04965, EC 4.2.1.59). Catalysed by 3-hydroxyacyl-[acyl-carrier-protein] dehydratase: fabZ.
20) trans-Dodec-2-enoyl-[acp] <=> Dodecanoyl-[acyl-carrier protein]. Dodecanoyl-[acyl-carrier protein] + NAD+ <=> trans-Dodec-2-enoyl-[acp] + NADH + H+ (R04724, EC 1.3.1.9). Catalysed by enoyl-[acyl-carrier protein] reductase I: fabI. Alternatively: Dodecanoyl-[acyl-carrier protein] + NADP+ <=> trans-Dodec-2-enoyl-[acp] + NADPH + H+ (R04725, EC 1.3.1.10). Catalysed by enoyl-[acyl-carrier protein] reductase I: fabI.
21) Dodecanoyl-[acyl-carrier protein] + Malonyl-[acyl-carrier protein] <=> 3-Oxotetradecanoyl-[acp]. Reaction R04726.
22) 3-Oxotetradecanoyl-[acp] <=> (3R)-3-Hydroxytetradecanoyl-[acyl-carrier protein]. (3R)-3-Hydroxytetradecanoyl-[acyl-carrier protein] + NADP+ <=> 3-Oxotetradecanoyl-[acp] + NADPH + H+ (R04566, EC 1.1.1.100). Catalysed by 3-oxoacyl-[acyl-carrier protein] reductase: fabG.
23) (3R)-3-Hydroxytetradecanoyl-[acyl-carrier protein] <=> trans-Tetradec-2-enoyl-[acp]. (3R)-3-Hydroxytetradecanoyl-[acyl-carrier protein] <=> trans-Tetradec-2-enoyl-[acp] + H2O (R04568, EC 4.2.1.59). Catalysed by 3-hydroxyacyl-[acyl-carrier-protein] dehydratase: fabZ.
24) trans-Tetradec-2-enoyl-[acp] <=> Tetradecanoyl-[acp]. Tetradecanoyl-[acp] + NAD+ <=> trans-Tetradec-2-enoyl-[acp] + NADH + H+ (R04966, EC 1.3.1.9). Catalysed by enoyl-[acyl-carrier protein] reductase I: fabI. Alternatively: Tetradecanoyl-[acp] + NADP+ <=> trans-Tetradec-2-enoyl-[acp] + NADPH + H+ (R04967, EC 1.3.1.10). Catalysed by enoyl-[acyl-carrier protein] reductase I: fabI.
25) Tetradecanoyl-[acp] + Malonyl-[acyl-carrier protein] <=> 3-Oxohexadecanoyl-[acp]. Reaction R04968.
26) 3-Oxohexadecanoyl-[acp] <=> (3R)-3-Hydroxypalmitoyl-[acyl-carrier protein]. (3R)-3-Hydroxypalmitoyl-[acyl-carrier protein] + NADP+ <=> 3-Oxohexadecanoyl-[acp] + NADPH + H+ (R04543, EC 1.1.1.100). Catalysed by 3-oxoacyl-[acyl-carrier protein] reductase: fabG.
27) (3R)-3-Hydroxypalmitoyl-[acyl-carrier protein] <=> trans-Hexadec-2-enoyl-[acp]. (3R)-3-Hydroxypalmitoyl-[acyl-carrier protein] <=> trans-Hexadec-2-enoyl-[acp] + H2O (R04544, EC 4.2.1.59). Catalysed by 3-hydroxyacyl-[acyl-carrier-protein] dehydratase: fabZ.
28) trans-Hexadec-2-enoyl-[acp] <=> Hexadecanoyl-[acp]. Hexadecanoyl-[acp] + NAD+ <=> trans-Hexadec-2-enoyl-[acp] + NADH + H+ (R04969, EC 1.3.1.9). Catalysed by enoyl-[acyl-carrier protein] reductase I: fabI. Alternatively: Hexadecanoyl-[acp] + NADP+ <=> trans-Hexadec-2-enoyl-[acp] + NADPH + H+ (R04970, EC 1.3.1.10). Catalysed by enoyl-[acyl-carrier protein] reductase I: fabI.

Pentose phosphate pathway (Pentose phosphate cycle) (module M00004, complete in this genome):
1) beta-D-Glucose 6-phosphate <=> D-Glucono-1,5-lactone 6-phosphate. beta-D-Glucose 6-phosphate + NADP+ <=> D-Glucono-1,5-lactone 6-phosphate + NADPH + H+ (R02736, EC 1.1.1.363, 1.1.1.49). Catalysed by glucose-6-phosphate 1-dehydrogenase: zwf (VA613_07850), zwf (VA613_11620). Alternatively: beta-D-Glucose 6-phosphate + NAD+ <=> D-Glucono-1,5-lactone 6-phosphate + NADH + H+ (R10907, EC 1.1.1.363). Catalysed by glucose-6-phosphate 1-dehydrogenase: zwf.
2) D-Glucono-1,5-lactone 6-phosphate <=> 6-Phospho-D-gluconate. D-Glucono-1,5-lactone 6-phosphate + H2O <=> 6-Phospho-D-gluconate (R02035, EC 3.1.1.31). Catalysed by 6-phosphogluconolactonase: pgl (VA613_11615).
3) 6-Phospho-D-gluconate <=> D-Ribulose 5-phosphate. 6-Phospho-D-gluconate + NADP+ <=> D-Ribulose 5-phosphate + CO2 + NADPH + H+ (R01528, EC 1.1.1.44). Catalysed by 6-phosphogluconate dehydrogenase: gnd (VA613_11625). Alternatively: 6-Phospho-D-gluconate + NAD+ <=> D-Ribulose 5-phosphate + CO2 + NADH + H+ (R10221, EC 1.1.1.343). Catalysed by 6-phosphogluconate dehydrogenase: gnd.
4) D-Ribulose 5-phosphate <=> D-Xylulose 5-phosphate (R01529, EC 5.1.3.1). Catalysed by ribulose-phosphate 3-epimerase: rpe (VA613_12185).
5) From the product of step 3: D-Ribulose 5-phosphate <=> D-Ribose 5-phosphate. D-Ribose 5-phosphate <=> D-Ribulose 5-phosphate (R01056, EC 5.3.1.6). Catalysed by ribose 5-phosphate isomerase A: rpiA (VA613_12585).
6) D-Ribose 5-phosphate + D-Xylulose 5-phosphate <=> Sedoheptulose 7-phosphate + D-Glyceraldehyde 3-phosphate. Sedoheptulose 7-phosphate + D-Glyceraldehyde 3-phosphate <=> D-Ribose 5-phosphate + D-Xylulose 5-phosphate (R01641, EC 2.2.1.1). Catalysed by transketolase: tkt (VA613_00970).
7) Sedoheptulose 7-phosphate + D-Glyceraldehyde 3-phosphate <=> D-Erythrose 4-phosphate + D-Fructose 6-phosphate (R08575, EC 2.2.1.2). Catalysed by transaldolase: tal (VA613_03650).
8) D-Erythrose 4-phosphate + D-Xylulose 5-phosphate <=> D-Fructose 6-phosphate + D-Glyceraldehyde 3-phosphate. D-Fructose 6-phosphate + D-Glyceraldehyde 3-phosphate <=> D-Erythrose 4-phosphate + D-Xylulose 5-phosphate (R01067, EC 2.2.1.1). Catalysed by transketolase: tkt.
9) D-Fructose 6-phosphate <=> alpha-D-Glucose 6-phosphate. alpha-D-Glucose 6-phosphate <=> D-Fructose 6-phosphate (R13199, EC 5.3.1.9). Catalysed by glucose-6-phosphate isomerase: pgi (VA613_08385), pgi (VA613_11295).
10) alpha-D-Glucose 6-phosphate <=> beta-D-Glucose 6-phosphate (R02739, EC 5.3.1.9). Catalysed by glucose-6-phosphate isomerase: pgi.

Valine/isoleucine biosynthesis, pyruvate => valine / 2-oxobutanoate => isoleucine (module M00019, complete in this genome):
1) Pyruvate <=> (S)-2-Acetolactate. (S)-2-Acetolactate + CO2 <=> 2 Pyruvate (R00226, EC 2.2.1.6). Catalysed by acetolactate synthase I/III small subunit: ilvN (VA613_10940).
2) (S)-2-Acetolactate <=> 3-Hydroxy-3-methyl-2-oxobutanoic acid (R05071, EC 1.1.1.86). Catalysed by ketol-acid reductoisomerase: ilvC (VA613_10935).
3) 3-Hydroxy-3-methyl-2-oxobutanoic acid => (R)-2,3-Dihydroxy-3-methylbutanoate. (R)-2,3-Dihydroxy-3-methylbutanoate + NADP+ <=> 3-Hydroxy-3-methyl-2-oxobutanoic acid + NADPH + H+ (R04440, EC 1.1.1.86). Catalysed by ketol-acid reductoisomerase: ilvC.
  Alternative to steps 2-3: (S)-2-Acetolactate => (R)-2,3-Dihydroxy-3-methylbutanoate. (R)-2,3-Dihydroxy-3-methylbutanoate + NADP+ <=> (S)-2-Acetolactate + NADPH + H+ (R04439, EC 1.1.1.86). Catalysed by ketol-acid reductoisomerase: ilvC.
4) (R)-2,3-Dihydroxy-3-methylbutanoate <=> 3-Methyl-2-oxobutanoic acid. (R)-2,3-Dihydroxy-3-methylbutanoate <=> 3-Methyl-2-oxobutanoic acid + H2O (R04441, EC 4.2.1.9). Catalysed by dihydroxy-acid dehydratase: ilvD (VA613_14505).
5) 3-Methyl-2-oxobutanoic acid <=> L-Valine. Reaction R01214.
6) New starting compound: 2-Oxobutanoate <=> (S)-2-Aceto-2-hydroxybutanoate. Pyruvate + 2-Oxobutanoate <=> (S)-2-Aceto-2-hydroxybutanoate + CO2 (R08648, EC 2.2.1.6). Catalysed by acetolactate synthase I/III small subunit: ilvN.
7) (S)-2-Aceto-2-hydroxybutanoate <=> (R)-3-Hydroxy-3-methyl-2-oxopentanoate (R05069, EC 1.1.1.86). Catalysed by ketol-acid reductoisomerase: ilvC.
8) (R)-3-Hydroxy-3-methyl-2-oxopentanoate => (R)-2,3-Dihydroxy-3-methylpentanoate. (R)-2,3-Dihydroxy-3-methylpentanoate + NADP+ <=> (R)-3-Hydroxy-3-methyl-2-oxopentanoate + NADPH + H+ (R05068, EC 1.1.1.86). Catalysed by ketol-acid reductoisomerase: ilvC.
9) (R)-2,3-Dihydroxy-3-methylpentanoate <=> (S)-3-Methyl-2-oxopentanoic acid. (R)-2,3-Dihydroxy-3-methylpentanoate <=> (S)-3-Methyl-2-oxopentanoic acid + H2O (R05070, EC 4.2.1.9). Catalysed by dihydroxy-acid dehydratase: ilvD.
10) (S)-3-Methyl-2-oxopentanoic acid <=> L-Isoleucine. Reaction R02199.

De novo purine biosynthesis, PRPP + glutamine => IMP (module M00048, complete in this genome):
1) 5-Phospho-alpha-D-ribose 1-diphosphate + L-Glutamine <=> 5-Phosphoribosylamine. 5-Phosphoribosylamine + Diphosphate + L-Glutamate <=> L-Glutamine + 5-Phospho-alpha-D-ribose 1-diphosphate + H2O (R01072, EC 2.4.2.14). Catalysed by amidophosphoribosyltransferase: purF (VA613_10510).
2) 5-Phosphoribosylamine <=> 5'-Phosphoribosylglycinamide. ATP + 5-Phosphoribosylamine + Glycine <=> ADP + Orthophosphate + 5'-Phosphoribosylglycinamide (R04144, EC 6.3.4.13). Catalysed by phosphoribosylamine---glycine ligase: purD (VA613_13100).
3) 5'-Phosphoribosylglycinamide <=> 5'-Phosphoribosyl-N-formylglycinamide. 10-Formyltetrahydrofolate + 5'-Phosphoribosylglycinamide <=> Tetrahydrofolate + 5'-Phosphoribosyl-N-formylglycinamide (R04325, EC 2.1.2.2). Catalysed by phosphoribosylglycinamide formyltransferase 1: purN (VA613_14135).
4) 5'-Phosphoribosyl-N-formylglycinamide <=> 2-(Formamido)-N1-(5'-phosphoribosyl)acetamidine. ATP + 5'-Phosphoribosyl-N-formylglycinamide + L-Glutamine + H2O <=> ADP + Orthophosphate + 2-(Formamido)-N1-(5'-phosphoribosyl)acetamidine + L-Glutamate (R04463, EC 6.3.5.3). Catalysed by phosphoribosylformylglycinamidine synthase: purL (VA613_03500).
5) 2-(Formamido)-N1-(5'-phosphoribosyl)acetamidine <=> Aminoimidazole ribotide. ATP + 2-(Formamido)-N1-(5'-phosphoribosyl)acetamidine <=> ADP + Orthophosphate + Aminoimidazole ribotide (R04208, EC 6.3.3.1). Catalysed by phosphoribosylformylglycinamidine cyclo-ligase: purM (VA613_14140).
6) Aminoimidazole ribotide <=> 5-Carboxyamino-1-(5-phospho-D-ribosyl)imidazole. Reaction R07404.
7) 5-Carboxyamino-1-(5-phospho-D-ribosyl)imidazole <=> 1-(5-Phospho-D-ribosyl)-5-amino-4-imidazolecarboxylate (R07405, EC 5.4.99.18). Catalysed by 5-(carboxyamino)imidazole ribonucleotide mutase: purE (VA613_14110).
8) 1-(5-Phospho-D-ribosyl)-5-amino-4-imidazolecarboxylate <=> 1-(5'-Phosphoribosyl)-5-amino-4-(N-succinocarboxamide)-imidazole. Reaction R04591.
9) 1-(5'-Phosphoribosyl)-5-amino-4-(N-succinocarboxamide)-imidazole <=> 1-(5'-Phosphoribosyl)-5-amino-4-imidazolecarboxamide. 1-(5'-Phosphoribosyl)-5-amino-4-(N-succinocarboxamide)-imidazole <=> Fumarate + 1-(5'-Phosphoribosyl)-5-amino-4-imidazolecarboxamide (R04559, EC 4.3.2.2). Catalysed by adenylosuccinate lyase: purB (VA613_02950).
10) 1-(5'-Phosphoribosyl)-5-amino-4-imidazolecarboxamide <=> 1-(5'-Phosphoribosyl)-5-formamido-4-imidazolecarboxamide. 10-Formyltetrahydrofolate + 1-(5'-Phosphoribosyl)-5-amino-4-imidazolecarboxamide <=> Tetrahydrofolate + 1-(5'-Phosphoribosyl)-5-formamido-4-imidazolecarboxamide (R04560, EC 2.1.2.3). Catalysed by phosphoribosylaminoimidazolecarboxamide formyltransferase / IMP cyclohydrolase: purH (VA613_13095).
11) 1-(5'-Phosphoribosyl)-5-formamido-4-imidazolecarboxamide <=> IMP. IMP + H2O <=> 1-(5'-Phosphoribosyl)-5-formamido-4-imidazolecarboxamide (R01127, EC 3.5.4.10). Catalysed by phosphoribosylaminoimidazolecarboxamide formyltransferase / IMP cyclohydrolase: purH.

Lysine biosynthesis, succinyl-DAP pathway, aspartate => lysine (module M00016, complete in this genome):
1) L-Aspartate <=> 4-Phospho-L-aspartate. Reaction R00480.
2) 4-Phospho-L-aspartate <=> L-Aspartate 4-semialdehyde. L-Aspartate 4-semialdehyde + Orthophosphate + NADP+ <=> 4-Phospho-L-aspartate + NADPH + H+ (R02291, EC 1.2.1.11). Catalysed by aspartate-semialdehyde dehydrogenase: asd (VA613_10565).
3) L-Aspartate 4-semialdehyde <=> (2S,4S)-4-Hydroxy-2,3,4,5-tetrahydrodipicolinate. L-Aspartate 4-semialdehyde + Pyruvate <=> (2S,4S)-4-Hydroxy-2,3,4,5-tetrahydrodipicolinate + H2O (R10147, EC 4.3.3.7). Catalysed by 4-hydroxy-tetrahydrodipicolinate synthase: dapA (VA613_07845).
4) (2S,4S)-4-Hydroxy-2,3,4,5-tetrahydrodipicolinate <=> 2,3,4,5-Tetrahydrodipicolinate. 2,3,4,5-Tetrahydrodipicolinate + NAD+ + H2O <=> (2S,4S)-4-Hydroxy-2,3,4,5-tetrahydrodipicolinate + NADH + H+ (R04198, EC 1.17.1.8). Catalysed by 4-hydroxy-tetrahydrodipicolinate reductase: dapB (VA613_07730). Alternatively: 2,3,4,5-Tetrahydrodipicolinate + NADP+ + H2O <=> (2S,4S)-4-Hydroxy-2,3,4,5-tetrahydrodipicolinate + NADPH + H+ (R04199, EC 1.17.1.8). Catalysed by 4-hydroxy-tetrahydrodipicolinate reductase: dapB.
5) 2,3,4,5-Tetrahydrodipicolinate <=> N-Succinyl-2-L-amino-6-oxoheptanedioate. Succinyl-CoA + 2,3,4,5-Tetrahydrodipicolinate + H2O <=> CoA + N-Succinyl-2-L-amino-6-oxoheptanedioate (R04365, EC 2.3.1.117). Catalysed by 2,3,4,5-tetrahydropyridine-2,6-dicarboxylate N-succinyltransferase: dapD (VA613_06240).
6) N-Succinyl-2-L-amino-6-oxoheptanedioate <=> N-Succinyl-LL-2,6-diaminoheptanedioate. N-Succinyl-LL-2,6-diaminoheptanedioate + 2-Oxoglutarate <=> N-Succinyl-2-L-amino-6-oxoheptanedioate + L-Glutamate (R04475, EC 2.6.1.17). Catalysed by acetylornithine/N-succinyldiaminopimelate aminotransferase: VA613_10200.
7) N-Succinyl-LL-2,6-diaminoheptanedioate <=> LL-2,6-Diaminoheptanedioate. N-Succinyl-LL-2,6-diaminoheptanedioate + H2O <=> Succinate + LL-2,6-Diaminoheptanedioate (R02734, EC 3.5.1.18). Catalysed by succinyl-diaminopimelate desuccinylase: dapE (VA613_06510).
8) LL-2,6-Diaminoheptanedioate <=> meso-2,6-Diaminoheptanedioate (R02735, EC 5.1.1.7). Catalysed by diaminopimelate epimerase: dapF (VA613_13465).
9) meso-2,6-Diaminoheptanedioate <=> L-Lysine. meso-2,6-Diaminoheptanedioate <=> L-Lysine + CO2 (R00451, EC 4.1.1.20). Catalysed by diaminopimelate decarboxylase: lysA (VA613_01385).

Heme biosynthesis, plants and bacteria, glutamate => heme (module M00121, complete in this genome):
1) L-Glutamate <=> L-Glutamyl-tRNA(Glu). tRNA(Glu) + L-Glutamate + ATP <=> L-Glutamyl-tRNA(Glu) + Diphosphate + AMP (R05578, EC 6.1.1.17). Catalysed by glutamyl-tRNA synthetase: gltX (VA613_08805).
2) L-Glutamyl-tRNA(Glu) <=> (S)-4-Amino-5-oxopentanoate. L-Glutamyl-tRNA(Glu) + NADPH + H+ <=> (S)-4-Amino-5-oxopentanoate + tRNA(Glu) + NADP+ (R04109, EC 1.2.1.70). Catalysed by glutamyl-tRNA reductase: hemA (VA613_13295).
3) (S)-4-Amino-5-oxopentanoate <=> 5-Aminolevulinate. 5-Aminolevulinate <=> (S)-4-Amino-5-oxopentanoate (R02272, EC 5.4.3.8). Catalysed by glutamate-1-semialdehyde 2,1-aminomutase: hemL (VA613_13615).
4) 5-Aminolevulinate <=> Porphobilinogen. 2 5-Aminolevulinate <=> Porphobilinogen + 2 H2O (R00036, EC 4.2.1.24). Catalysed by porphobilinogen synthase: hemB (VA613_01125).
5) Porphobilinogen <=> Hydroxymethylbilane. 4 Porphobilinogen + H2O <=> Hydroxymethylbilane + 4 Ammonia (R00084, EC 2.5.1.61). Catalysed by hydroxymethylbilane synthase: hemC (VA613_13680).
6) Hydroxymethylbilane <=> Uroporphyrinogen III. Reaction R03165.
7) Uroporphyrinogen III <=> Coproporphyrinogen III. Uroporphyrinogen III <=> Coproporphyrinogen III + 4 CO2 (R03197, EC 4.1.1.37). Catalysed by uroporphyrinogen decarboxylase: hemE (VA613_14590).
8) Coproporphyrinogen III <=> Protoporphyrinogen IX. Coproporphyrinogen III + Oxygen <=> Protoporphyrinogen IX + 2 CO2 + 2 H2O (R03220, EC 1.3.3.3). Catalysed by coproporphyrinogen III oxidase: hemF (VA613_13110). Alternatively: Coproporphyrinogen III + 2 S-Adenosyl-L-methionine <=> Protoporphyrinogen IX + 2 CO2 + 2 L-Methionine + 2 5'-Deoxyadenosine (R06895, EC 1.3.98.3). Catalysed by oxygen-independent coproporphyrinogen III oxidase: hemN (VA613_03515).
9) Protoporphyrinogen IX <=> Protoporphyrin. Reaction R03222 or R09489 or R12605.
10) Protoporphyrin <=> Heme. Protoporphyrin + Fe2+ <=> Heme + 2 H+ (R00310, EC 4.98.1.1). Catalysed by protoporphyrin/coproporphyrin ferrochelatase: hemH (VA613_11150).

Histidine biosynthesis, PRPP => histidine (module M00026, complete in this genome):
1) 5-Phospho-alpha-D-ribose 1-diphosphate <=> 1-(5-Phospho-D-ribosyl)-ATP. 1-(5-Phospho-D-ribosyl)-ATP + Diphosphate <=> ATP + 5-Phospho-alpha-D-ribose 1-diphosphate (R01071, EC 2.4.2.17). Catalysed by ATP phosphoribosyltransferase: hisG (VA613_10420).
2) 1-(5-Phospho-D-ribosyl)-ATP <=> Phosphoribosyl-AMP. Reaction R04035.
3) Phosphoribosyl-AMP <=> 5-(5-Phospho-D-ribosylaminoformimino)-1-(5-phosphoribosyl)-imidazole-4-carboxamide. Phosphoribosyl-AMP + H2O <=> 5-(5-Phospho-D-ribosylaminoformimino)-1-(5-phosphoribosyl)-imidazole-4-carboxamide (R04037, EC 3.5.4.19). Catalysed by phosphoribosyl-AMP cyclohydrolase: hisI (VA613_08635).
4) 5-(5-Phospho-D-ribosylaminoformimino)-1-(5-phosphoribosyl)-imidazole-4-carboxamide <=> N-(5'-Phospho-D-1'-ribulosylformimino)-5-amino-1-(5''-phospho-D-ribosyl)-4-imidazolecarboxamide (R04640, EC 5.3.1.16). Catalysed by phosphoribosylformimino-5-aminoimidazole carboxamide ribotide isomerase: hisA (VA613_08645).
5) N-(5'-Phospho-D-1'-ribulosylformimino)-5-amino-1-(5''-phospho-D-ribosyl)-4-imidazolecarboxamide <=> D-erythro-1-(Imidazol-4-yl)glycerol 3-phosphate. N-(5'-Phospho-D-1'-ribulosylformimino)-5-amino-1-(5''-phospho-D-ribosyl)-4-imidazolecarboxamide + L-Glutamine <=> D-erythro-1-(Imidazol-4-yl)glycerol 3-phosphate + 1-(5'-Phosphoribosyl)-5-amino-4-imidazolecarboxamide + L-Glutamate (R04558, EC 4.3.2.10). Catalysed by imidazole glycerol-phosphate synthase subunit HisF: hisF (VA613_08640); imidazole glycerol-phosphate synthase subunit HisH: hisH (VA613_08650).
6) D-erythro-1-(Imidazol-4-yl)glycerol 3-phosphate <=> 3-(Imidazol-4-yl)-2-oxopropyl phosphate. D-erythro-1-(Imidazol-4-yl)glycerol 3-phosphate <=> 3-(Imidazol-4-yl)-2-oxopropyl phosphate + H2O (R03457, EC 4.2.1.19). Catalysed by imidazoleglycerol-phosphate dehydratase: hisB (VA613_08655).
7) 3-(Imidazol-4-yl)-2-oxopropyl phosphate <=> L-Histidinol phosphate. L-Histidinol phosphate + 2-Oxoglutarate <=> 3-(Imidazol-4-yl)-2-oxopropyl phosphate + L-Glutamate (R03243, EC 2.6.1.9). Catalysed by histidinol-phosphate aminotransferase: hisC (VA613_04825), hisC (VA613_08660).
8) L-Histidinol phosphate <=> L-Histidinol. Reaction R03013.
9) L-Histidinol <=> L-Histidinal. L-Histidinol + NAD+ <=> L-Histidinal + NADH + H+ (R03012, EC 1.1.1.23). Catalysed by histidinol dehydrogenase: hisD (VA613_08665).
10) L-Histidinal <=> L-Histidine. L-Histidinal + H2O + NAD+ <=> L-Histidine + NADH + H+ (R01163, EC 1.1.1.23). Catalysed by histidinol dehydrogenase: hisD.

Pimeloyl-ACP biosynthesis, BioC-BioH pathway, malonyl-ACP => pimeloyl-ACP (module M00572, complete in this genome):
1) Malonyl-[acyl-carrier protein] <=> Malonyl-[acp] methyl ester. S-Adenosyl-L-methionine + Malonyl-[acyl-carrier protein] <=> S-Adenosyl-L-homocysteine + Malonyl-[acp] methyl ester (R09543, EC 2.1.1.197). Catalysed by malonyl-CoA O-methyltransferase: bioC (VA613_01925).
2) Malonyl-[acp] methyl ester <=> 3-Ketoglutaryl-[acp] methyl ester. Reaction R10115.
3) 3-Ketoglutaryl-[acp] methyl ester <=> 3-Hydroxyglutaryl-[acp] methyl ester. 3-Ketoglutaryl-[acp] methyl ester + NADPH + H+ <=> 3-Hydroxyglutaryl-[acp] methyl ester + NADP+ (R10116, EC 1.1.1.100). Catalysed by 3-oxoacyl-[acyl-carrier protein] reductase: fabG.
4) 3-Hydroxyglutaryl-[acp] methyl ester <=> Enoylglutaryl-[acp] methyl ester. 3-Hydroxyglutaryl-[acp] methyl ester <=> Enoylglutaryl-[acp] methyl ester + H2O (R10117, EC 4.2.1.59). Catalysed by 3-hydroxyacyl-[acyl-carrier-protein] dehydratase: fabZ.
5) Enoylglutaryl-[acp] methyl ester <=> Glutaryl-[acp] methyl ester. Enoylglutaryl-[acp] methyl ester + NADPH + H+ <=> Glutaryl-[acp] methyl ester + NADP+ (R10118, EC 1.3.1.10). Catalysed by enoyl-[acyl-carrier protein] reductase I: fabI.
6) Glutaryl-[acp] methyl ester <=> 3-Ketopimeloyl-[acp] methyl ester. Reaction R10119.
7) 3-Ketopimeloyl-[acp] methyl ester <=> 3-Hydroxypimeloyl-[acp] methyl ester. 3-Ketopimeloyl-[acp] methyl ester + NADPH + H+ <=> 3-Hydroxypimeloyl-[acp] methyl ester + NADP+ (R10120, EC 1.1.1.100). Catalysed by 3-oxoacyl-[acyl-carrier protein] reductase: fabG.
8) 3-Hydroxypimeloyl-[acp] methyl ester <=> Enoylpimeloyl-[acp] methyl ester. 3-Hydroxypimeloyl-[acp] methyl ester <=> Enoylpimeloyl-[acp] methyl ester + H2O (R10121, EC 4.2.1.59). Catalysed by 3-hydroxyacyl-[acyl-carrier-protein] dehydratase: fabZ.
9) Enoylpimeloyl-[acp] methyl ester <=> Pimeloyl-[acyl-carrier protein] methyl ester. Enoylpimeloyl-[acp] methyl ester + NADPH + H+ <=> Pimeloyl-[acyl-carrier protein] methyl ester + NADP+ (R10122, EC 1.3.1.10). Catalysed by enoyl-[acyl-carrier protein] reductase I: fabI.
10) Pimeloyl-[acyl-carrier protein] methyl ester <=> Pimeloyl-[acyl-carrier protein]. Pimeloyl-[acyl-carrier protein] methyl ester + H2O <=> Pimeloyl-[acyl-carrier protein] + Methanol (R09725, EC 3.1.1.85). Catalysed by pimeloyl-[acyl-carrier protein] methyl ester esterase: bioH (VA613_01920).

PreQ1 biosynthesis, GTP => 7-Aminomethyl-7-deazaguanine (module M00988, complete in this genome):
1) GTP <=> Formamidopyrimidine nucleoside triphosphate. GTP + H2O <=> Formamidopyrimidine nucleoside triphosphate (R00428, EC 3.5.4.16). Catalysed by GTP cyclohydrolase IA: folE (VA613_02765); GTP cyclohydrolase IB: folE2 (VA613_04555).
2) Formamidopyrimidine nucleoside triphosphate <=> 2,5-Diaminopyrimidine nucleoside triphosphate. Formamidopyrimidine nucleoside triphosphate + H2O <=> 2,5-Diaminopyrimidine nucleoside triphosphate + Formate (R05046, EC 3.5.4.16). Catalysed by GTP cyclohydrolase IA: folE; GTP cyclohydrolase IB: folE2.
3) 2,5-Diaminopyrimidine nucleoside triphosphate <=> 2,5-Diamino-6-(5'-triphosphoryl-3',4'-trihydroxy-2'-oxopentyl)-amino-4-oxopyrimidine (R05048, EC 3.5.4.16). Catalysed by GTP cyclohydrolase IA: folE; GTP cyclohydrolase IB: folE2.
4) 2,5-Diamino-6-(5'-triphosphoryl-3',4'-trihydroxy-2'-oxopentyl)-amino-4-oxopyrimidine <=> 7,8-Dihydroneopterin 3'-triphosphate. 7,8-Dihydroneopterin 3'-triphosphate + H2O <=> 2,5-Diamino-6-(5'-triphosphoryl-3',4'-trihydroxy-2'-oxopentyl)-amino-4-oxopyrimidine (R04639, EC 3.5.4.16). Catalysed by GTP cyclohydrolase IA: folE; GTP cyclohydrolase IB: folE2.
5) 7,8-Dihydroneopterin 3'-triphosphate <=> 6-Carboxy-5,6,7,8-tetrahydropterin. 7,8-Dihydroneopterin 3'-triphosphate + H2O <=> 6-Carboxy-5,6,7,8-tetrahydropterin + Acetaldehyde + Triphosphate (R09959, EC 4.1.2.50). Catalysed by 6-pyruvoyltetrahydropterin/6-carboxytetrahydropterin synthase: queD (VA613_11935), queD (VA613_12340).
6) 6-Carboxy-5,6,7,8-tetrahydropterin <=> 7-Carboxy-7-carbaguanine. 6-Carboxy-5,6,7,8-tetrahydropterin <=> 7-Carboxy-7-carbaguanine + Ammonia (R10002, EC 4.3.99.3). Catalysed by 7-carboxy-7-deazaguanine synthase: queE (VA613_12035).
7) 7-Carboxy-7-carbaguanine <=> 7-Cyano-7-carbaguanine. 2 ATP + Ammonia + 7-Carboxy-7-carbaguanine <=> 2 AMP + 2 Diphosphate + 7-Cyano-7-carbaguanine (R09978, EC 6.3.4.20). Catalysed by 7-cyano-7-deazaguanine synthase: queC (VA613_12030).
8) 7-Cyano-7-carbaguanine <=> 7-Aminomethyl-7-carbaguanine. 7-Aminomethyl-7-carbaguanine + 2 NADP+ <=> 7-Cyano-7-carbaguanine + 2 NADPH + 2 H+ (R07605, EC 1.7.1.13). Catalysed by 7-cyano-7-deazaguanine reductase: queF (VA613_06280).

Glycolysis (Embden-Meyerhof pathway), glucose => pyruvate (module M00001, complete in this genome):
1) alpha-D-Glucose <=> alpha-D-Glucose 6-phosphate. Reaction R01786 or R02189 or R09085.
2) alpha-D-Glucose 6-phosphate <=> D-Fructose 6-phosphate. Reaction R13199 (pgi), as in step 9 of module M00004.
3) D-Fructose 6-phosphate <=> D-Fructose 1,6-bisphosphate. Reaction R00756 or R05805.
4) D-Fructose 1,6-bisphosphate <=> Glycerone phosphate + D-Glyceraldehyde 3-phosphate (R01068, EC 4.1.2.13). Catalysed by fructose-bisphosphate aldolase, class II: fba (VA613_00990).
5) Glycerone phosphate <=> D-Glyceraldehyde 3-phosphate. D-Glyceraldehyde 3-phosphate <=> Glycerone phosphate (R01015, EC 5.3.1.1). Catalysed by triosephosphate isomerase (TIM): tpiA (VA613_07655).
6) D-Glyceraldehyde 3-phosphate <=> 3-Phospho-D-glyceroyl phosphate. D-Glyceraldehyde 3-phosphate + Orthophosphate + NAD+ <=> 3-Phospho-D-glyceroyl phosphate + NADH + H+ (R01061, EC 1.2.1.12). Catalysed by glyceraldehyde 3-phosphate dehydrogenase (phosphorylating): gap (VA613_00975).
7) 3-Phospho-D-glyceroyl phosphate <=> 3-Phospho-D-glycerate. Reaction R01512.
8) 3-Phospho-D-glycerate <=> 2-Phospho-D-glycerate. 2-Phospho-D-glycerate <=> 3-Phospho-D-glycerate (R01518, EC 5.4.2.12). Catalysed by 2,3-bisphosphoglycerate-independent phosphoglycerate mutase: gpmI (VA613_12750).
9) 2-Phospho-D-glycerate <=> Phosphoenolpyruvate. 2-Phospho-D-glycerate <=> Phosphoenolpyruvate + H2O (R00658, EC 4.2.1.11). Catalysed by enolase 1/2/3: eno (VA613_03450).
10) Phosphoenolpyruvate <=> Pyruvate. ATP + Pyruvate <=> ADP + Phosphoenolpyruvate (R00200, EC 2.7.1.40). Catalysed by pyruvate kinase: pyk (VA613_00985).

UDP-MurNAc biosynthesis, Fru-6P => UDP-MurNAc (module M00995, complete in this genome):
1) D-Fructose 6-phosphate <=> D-Glucosamine 6-phosphate. L-Glutamine + D-Fructose 6-phosphate <=> L-Glutamate + D-Glucosamine 6-phosphate (R00768, EC 2.6.1.16). Catalysed by glutamine---fructose-6-phosphate transaminase (isomerizing): glmS (VA613_14775).
2) D-Glucosamine 6-phosphate <=> alpha-D-Glucosamine 1-phosphate. alpha-D-Glucosamine 1-phosphate <=> D-Glucosamine 6-phosphate (R02060, EC 5.4.2.10). Catalysed by phosphoglucosamine mutase: glmM (VA613_07680).
3) alpha-D-Glucosamine 1-phosphate <=> N-Acetyl-alpha-D-glucosamine 1-phosphate. Acetyl-CoA + alpha-D-Glucosamine 1-phosphate <=> CoA + N-Acetyl-alpha-D-glucosamine 1-phosphate (R05332, EC 2.3.1.157). Catalysed by bifunctional UDP-N-acetylglucosamine pyrophosphorylase / glucosamine-1-phosphate N-acetyltransferase: glmU (VA613_14780).
4) N-Acetyl-alpha-D-glucosamine 1-phosphate <=> UDP-N-acetyl-alpha-D-glucosamine. UTP + N-Acetyl-alpha-D-glucosamine 1-phosphate <=> Diphosphate + UDP-N-acetyl-alpha-D-glucosamine (R00416, EC 2.7.7.23). Catalysed by bifunctional UDP-N-acetylglucosamine pyrophosphorylase / glucosamine-1-phosphate N-acetyltransferase: glmU.
5) UDP-N-acetyl-alpha-D-glucosamine <=> UDP-N-acetyl-3-(1-carboxyvinyl)-D-glucosamine. Phosphoenolpyruvate + UDP-N-acetyl-alpha-D-glucosamine <=> UDP-N-acetyl-3-(1-carboxyvinyl)-D-glucosamine + Orthophosphate (R00660, EC 2.5.1.7). Catalysed by UDP-N-acetylglucosamine 1-carboxyvinyltransferase: murA (VA613_10425).
6) UDP-N-acetyl-3-(1-carboxyvinyl)-D-glucosamine <=> UDP-N-acetylmuramate. UDP-N-acetylmuramate + NAD+ <=> UDP-N-acetyl-3-(1-carboxyvinyl)-D-glucosamine + NADH + H+ (R03191, EC 1.3.1.98). Catalysed by UDP-N-acetylmuramate dehydrogenase: murB (VA613_00745). Alternatively: UDP-N-acetylmuramate + NADP+ <=> UDP-N-acetyl-3-(1-carboxyvinyl)-D-glucosamine + NADPH + H+ (R03192, EC 1.3.1.98). Catalysed by UDP-N-acetylmuramate dehydrogenase: murB.

Shikimate pathway, phosphoenolpyruvate + erythrose-4P => chorismate (module M00022, complete in this genome):
1) Phosphoenolpyruvate + D-Erythrose 4-phosphate <=> 2-Dehydro-3-deoxy-D-arabino-heptonate 7-phosphate. Reaction R01826.
2) 2-Dehydro-3-deoxy-D-arabino-heptonate 7-phosphate <=> 3-Dehydroquinate. 2-Dehydro-3-deoxy-D-arabino-heptonate 7-phosphate <=> 3-Dehydroquinate + Orthophosphate (R03083, EC 4.2.3.4). Catalysed by 3-dehydroquinate synthase: aroB (VA613_01890).
3) 3-Dehydroquinate <=> 3-Dehydroshikimate. 3-Dehydroquinate <=> 3-Dehydroshikimate + H2O (R03084, EC 4.2.1.10). Catalysed by 3-dehydroquinate dehydratase II: aroQ (VA613_01095).
4) 3-Dehydroshikimate <=> Shikimate. Shikimate + NADP+ <=> 3-Dehydroshikimate + NADPH + H+ (R02413, EC 1.1.1.25). Catalysed by shikimate dehydrogenase: aroE (VA613_13360).
5) Shikimate <=> Shikimate 3-phosphate. Reaction R02412.
